A KEGG organism pathway
Organism: Halomonas sp. DN3 (Prokaryotes > Bacteria > other Gammaproteobacteria > Halomonas)
The steps and any description are KEGG's general ones. This genome's genes are matched to them by orthology.
Only part of this genome's gene assignments is listed here.

## Interactions and regulation (reference wiring, genes placed by orthology)
* UDPMurNAc(oyl-L-Ala-D-gamma-Glu-L-Lys-D-Ala-D-Ala) inhibits gcvA.
* gcvA represses expression of NKF27_13855 [ampC].
* nagZ indirectly inhibits gcvA.
* NKF27_13855 [ampC] inhibits beta-Lactam antibiotics.
* beta-Lactam antibiotics inhibits mrdA.
* beta-Lactam antibiotics indirectly activates oppB.
* oppB indirectly activates nagZ.

## Genes
* nagZ (NKF27_09075): beta-N-acetylhexosaminidase [K01207; EC 3.2.1.52]
* NKF27_13855: beta-lactamase [K01467; EC 3.5.2.6]
* mrdA (NKF27_12340): penicillin-binding protein 2 [K05515; EC 3.4.16.4]
* oppB (NKF27_02495): oligopeptide transport system permease protein [K15581]
* gcvA (NKF27_06550): LysR family transcriptional regulator, regulator of gene expression of beta-lactamase [K17850]

The pathway described above: beta-Lactam resistance - Halomonas sp. DN3
KEGG pathway hadn01501
Class: Human Diseases > Drug resistance: antimicrobial
